# Glycerophospholipid metabolism - Bacillus sp. YP1
KEGG pathway bacy00564
Organism: Bacillus sp. YP1 (Prokaryotes > Bacteria > Bacilli > Bacillus)
Projected from a reference pathway through KEGG orthologs, so not all of it need apply to this organism.
Class: Metabolism > Lipid metabolism

Phosphatidylethanolamine (PE) biosynthesis, PA => PS => PE (module M00093, complete in this genome)
1. Phosphatidate => CDP-diacylglycerol. CTP + Phosphatidate <=> Diphosphate + CDP-diacylglycerol (R01799, EC 2.7.7.41). Catalysed by phosphatidate cytidylyltransferase: QF06_07300.
2. CDP-diacylglycerol => Phosphatidylserine. CDP-diacylglycerol + L-Serine <=> CMP + Phosphatidylserine (R01800, EC 2.7.8.8). Catalysed by CDP-diacylglycerol---serine O-phosphatidyltransferase: QF06_00095.
3. Phosphatidylserine => Phosphatidylethanolamine. Phosphatidylserine <=> Phosphatidylethanolamine + CO2 (R02055, EC 4.1.1.65). Catalysed by phosphatidylserine decarboxylase: QF06_00105.

Further reactions
  1,2-Diacyl-sn-glycerol => Phosphatidate. ATP + 1,2-Diacyl-sn-glycerol <=> ADP + Phosphatidate (R02240, EC 2.7.1.107). Catalysed by diacylglycerol kinase (ATP): QF06_02285.
  sn-Glycero-3-phosphocholine => sn-Glycerol 3-phosphate + Choline. sn-Glycero-3-phosphocholine + H2O <=> Choline + sn-Glycerol 3-phosphate (R01030, EC 3.1.4.46). Catalysed by glycerophosphoryl diester phosphodiesterase: QF06_00020, QF06_03745, QF06_10280.
  sn-Glycerol 3-phosphate <=> Glycerone phosphate. sn-Glycerol 3-phosphate + NAD+ <=> Glycerone phosphate + NADH + H+ (R00842, EC 1.1.1.94). Catalysed by glycerol-3-phosphate dehydrogenase (NAD(P)+): gpsA (QF06_09610).
  1-Acyl-sn-glycerol 3-phosphate => Phosphatidate. Phosphatidate + CoA <=> 1-Acyl-sn-glycerol 3-phosphate + Acyl-CoA (R02241, EC 2.3.1.51). Catalysed by 1-acyl-sn-glycerol-3-phosphate acyltransferase: QF06_03710.
  Glycerone phosphate => sn-Glycerol 1-phosphate. sn-Glycerol 1-phosphate + NAD+ <=> Glycerone phosphate + NADH + H+ (R05679, EC 1.1.1.261). Catalysed by glycerol-1-phosphate dehydrogenase [NAD(P)+]: QF06_12585.
  sn-Glycerol 1-phosphate => Heptaprenylglyceryl phosphate. sn-Glycerol 1-phosphate + all-trans-Heptaprenyl diphosphate <=> Heptaprenylglyceryl phosphate + Diphosphate (R12699, EC 2.5.1.-). Catalysed by heptaprenylglyceryl phosphate synthase: QF06_02225.
  Heptaprenylglycerol => Diacetylheptaprenylglycerol. Heptaprenylglycerol + 2 Acetyl-CoA <=> Diacetylheptaprenylglycerol + 2 CoA (R12701, EC 2.3.1.-). Catalysed by heptaprenylglycerol acetyltransferase: QF06_15865.
  Glycerone phosphate => sn-Glycerol 1-phosphate. sn-Glycerol 1-phosphate + NADP+ <=> Glycerone phosphate + NADPH + H+ (R05680, EC 1.1.1.261). Catalysed by glycerol-1-phosphate dehydrogenase [NAD(P)+]: QF06_12585.
  sn-Glycerol 3-phosphate <=> Glycerone phosphate. sn-Glycerol 3-phosphate + NADP+ <=> Glycerone phosphate + NADPH + H+ (R00844, EC 1.1.1.94). Catalysed by glycerol-3-phosphate dehydrogenase (NAD(P)+): gpsA.
  sn-Glycerol 3-phosphate <=> Glycerone phosphate. sn-Glycerol 3-phosphate + FAD <=> Glycerone phosphate + FADH2 (R00848, EC 1.1.5.3). Catalysed by glycerol-3-phosphate dehydrogenase: QF06_03590.
  sn-Glycerol 3-phosphate => CDP-glycerol. CTP + sn-Glycerol 3-phosphate <=> Diphosphate + CDP-glycerol (R00856, EC 2.7.7.39). Catalysed by glycerol-3-phosphate cytidylyltransferase: QF06_16275.
  sn-Glycerol 3-phosphate => 1-Acyl-sn-glycerol 3-phosphate. Acyl phosphate + sn-Glycerol 3-phosphate <=> 1-Acyl-sn-glycerol 3-phosphate + Orthophosphate (R12241, EC 2.3.1.275). Catalysed by acyl phosphate:glycerol-3-phosphate acyltransferase: QF06_08105.
  sn-Glycero-3-phosphoethanolamine => Ethanolamine + sn-Glycerol 3-phosphate. sn-Glycero-3-phosphoethanolamine + H2O <=> Ethanolamine + sn-Glycerol 3-phosphate (R01470, EC 3.1.4.46). Catalysed by glycerophosphoryl diester phosphodiesterase: QF06_00020, QF06_03745, QF06_10280.
  CDP-diacylglycerol => Phosphatidylglycerophosphate. CDP-diacylglycerol + sn-Glycerol 3-phosphate <=> CMP + Phosphatidylglycerophosphate (R01801, EC 2.7.8.5). Catalysed by CDP-diacylglycerol---glycerol-3-phosphate 3-phosphatidyltransferase: QF06_07500.
  Phosphatidylglycerophosphate => Phosphatidylglycerol. Phosphatidylglycerophosphate + H2O <=> Phosphatidylglycerol + Orthophosphate (R02029, EC 3.1.3.27). Catalysed by phosphatidylglycerophosphatase: QF06_11025.
  Phosphatidylglycerol => Cardiolipin. 2 Phosphatidylglycerol <=> Cardiolipin + Glycerol (R07390, EC 2.7.8.-). Catalysed by cardiolipin synthase A/B: QF06_17005, QF06_17030.

Other genes on the map
  QF06_13445: phospholipase [K01048; EC 3.1.1.5]
  QF06_16700: phospholipase

Modules complete in this genome
  Phosphatidylethanolamine (PE) biosynthesis, PA => PS => PE (M00093)
